One subsystem of AGORA2 Cutibacterium acnes HL059PA1, a genome-scale metabolic model of Cutibacterium acnes HL059PA1, version 2.01: 160 reactions and 66 genes (part 2 of 2).

- CTP + proton + 1,2-ditetradec-7-enoyl-sn-glycerol 3-phosphate => CDP-1,2-ditetradec-7-enoylglycerol + Diphosphate in the cytosol. CDP-diacylglycerol synthetase (n-C14:1) (EC 2.7.7.41), encoded by WP_002516978.1 or HMPREF9589_RS09225.
- 1-hexadecanoyl-sn-glycerol 3-phosphate + Palmitoyl-ACP (n-C16:0ACP) => acyl carrier protein + 1,2-dihexadecanoyl-sn-glycerol 3-phosphate in the cytosol. 1-hexadecanoyl-sn-glycerol 3-phosphate O-acyltransferase (n-C16:0) (EC 2.3.1.51), encoded by WP_014166978.1 or WP_002517791.1 or HMPREF9589_RS10745 or WP_002516470.1 or WP_002515236.1 or HMPREF9589_RS04715 or HMPREF9589_RS07715.
- 1-hexadec-9-enoyl-sn-glycerol 3-phosphate + cis-hexadec-9-enoyl-[acyl-carrier protein] (n-C16:1) => acyl carrier protein + 1,2-dihexadec-9-enoyl-sn-glycerol 3-phosphate in the cytosol. 1-hexadec-7-enoyl-sn-glycerol 3-phosphate O-acyltransferase (n-C16:1) (EC 2.3.1.51), encoded by WP_002517791.1 or WP_014166978.1 or HMPREF9589_RS04715 or WP_002515236.1 or HMPREF9589_RS07715 or WP_002516470.1 or HMPREF9589_RS10745.
- CTP + proton + 1,2-dihexadec-9-enoyl-sn-glycerol 3-phosphate => CDP-1,2-dihexadec-9-enoylglycerol + Diphosphate in the cytosol. CDP-diacylglycerol synthetase (n-C16:1) (EC 2.7.7.41), encoded by WP_002516978.1 or HMPREF9589_RS09225.
- 1-octadec-11-enoyl-sn-glycerol 3-phosphate + cis-octadec-11-enoyl-[acyl-carrier protein] (n-C18:1) => acyl carrier protein + 1,2-dioctadec-11-enoyl-sn-glycerol 3-phosphate in the cytosol. 1-octadec-7-enoyl-sn-glycerol 3-phosphate O-acyltransferase (n-C18:1) (EC 2.3.1.51), encoded by WP_002516470.1 or HMPREF9589_RS04715 or WP_002515236.1 or HMPREF9589_RS07715 or HMPREF9589_RS10745 or WP_002517791.1 or WP_014166978.1.
- CTP + proton + 1,2-dioctadec-11-enoyl-sn-glycerol 3-phosphate => CDP-1,2-dioctadec-11-enoylglycerol + Diphosphate in the cytosol. CDP-diacylglycerol synthetase (n-C18:1) (EC 2.7.7.41), encoded by HMPREF9589_RS09225 or WP_002516978.1.
- N-Acyl-L-amino acid + Water <=> R total + proton + L-2-Amino acid in the cytosol. N-Acyl-L-amino-acid amidohydrolase, encoded by WP_002525091.1.
- D-Galactosyldiacylglycerol + 2 Water <=> Galactosylglycerol + 2 R total + 2 proton in the cytosol. 1,2-Diacyl-3-beta-D-galactosyl-sn-glycerol acylhydrolase, encoded by WP_002517648.1 or WP_002519630.1 or WP_002518214.1.
- ATP + Coenzyme A + Pimelate => AMP + Pimeloyl-CoA + Diphosphate in the cytosol. 6-carboxyhexanoate-CoA ligase (EC 6.2.1.14), no gene assigned.
- 1,2-Diacyl-sn-glycerol (didodecanoyl, n-C12:0) + ATP => ADP + proton + 1,2-didodecanoyl-sn-glycerol 3-phosphate in the cytosol. diacylglycerol kinase (n-C12:0) (EC 2.7.1.107), encoded by WP_002515033.1 or WP_002522165.1.
- 1,2-Diacyl-sn-glycerol (ditetradecanoyl, n-C14:0) + ATP => ADP + proton + 1,2-ditetradecanoyl-sn-glycerol 3-phosphate in the cytosol. diacylglycerol kinase (n-C14:0) (EC 2.7.1.107), encoded by WP_002515033.1 or WP_002522165.1.
- 1,2-Diacyl-sn-glycerol (ditetradec-7-enoyl, n-C14:1) + ATP => ADP + proton + 1,2-ditetradec-7-enoyl-sn-glycerol 3-phosphate in the cytosol. diacylglycerol kinase (n-C14:1) (EC 2.7.1.107), encoded by WP_002522165.1 or WP_002515033.1.
- 1,2-Diacyl-sn-glycerol (dihexadecanoyl, n-C16:0) + ATP => ADP + proton + 1,2-dihexadecanoyl-sn-glycerol 3-phosphate in the cytosol. diacylglycerol kinase (n-C16:0) (EC 2.7.1.107), encoded by WP_002522165.1 or WP_002515033.1.
- 1,2-Diacyl-sn-glycerol (dihexadec-9-enoyl, n-C16:1) + ATP => ADP + proton + 1,2-dihexadec-9-enoyl-sn-glycerol 3-phosphate in the cytosol. diacylglycerol kinase (n-C16:1) (EC 2.7.1.107), encoded by WP_002515033.1 or WP_002522165.1.
- 1,2-Diacyl-sn-glycerol (dioctadec-11-enoyl, n-C18:1) + ATP => ADP + proton + 1,2-dioctadec-11-enoyl-sn-glycerol 3-phosphate in the cytosol. diacylglycerol kinase (n-C18:1) (EC 2.7.1.107), encoded by WP_002522165.1 or WP_002515033.1.
- (2-Aminoethyl)phosphonate + CTP + proton => CMP-2-aminoethylphosphonate + Diphosphate in the cytosol. Ethanolamine-Phosphate Cytidylyltransferase (EC 2.7.7.14), encoded by HMPREF9589_RS05240.
- sn-Glycero-3-phosphocholine + Water => Choline + Glycerol 3-phosphate + proton in the cytosol. Glycerophosphodiester Phosphodiesterase (Glycerophosphocholine) (EC 3.1.4.2, 3.1.4.46), encoded by WP_002517875.1 or WP_009640054.1 or WP_002520352.1 or HMPREF9589_RS07100 or HMPREF9589_RS08095.
- Choline + Nicotinamide adenine dinucleotide phosphate <=> betaine aldehyde + proton + Nicotinamide adenine dinucleotide phosphate - reduced in the cytosol. Choline dehydrogenase (NADP), encoded by HMPREF9589_RS10140 or HMPREF9589_RS01735 or WP_002520084.1 or WP_002515577.1 or HMPREF9589_RS06350 or HMPREF9589_RS04170.
- cholesterol + Phosphatidylcholine => lysophosphatidylcholine + cholesterol ester in the cytosol. Phosphatidylcholine:Sterol O-Acyltransferase (EC 2.3.1.43), encoded by HMPREF9589_RS0111240.
- 2-Acyl-Sn-Glycero-3-Phosphocholine <=> lysophosphatidylcholine in the cytosol. Lysolecithin 2,3-acylmutase, encoded by WP_002514806.1 or HMPREF9589_RS08250.
- 1,2-Dianteisopentadecanoyl-sn-glycerol + ATP => ADP + proton + 1,2-dianteisopentadecanoyl-sn-glycerol 3-phosphate (12-methyl-tetradecanoyl, anteiso-C15) in the cytosol. anteisopentadecanoyl-Diacylglycerol kinase (EC 2.7.1.107), encoded by WP_002522165.1 or WP_002515033.1.
- 1,2-Diisohexadecanoyl-sn-glycerol + ATP => ADP + proton + 1,2-diisohexadecanoyl-sn-glycerol 3-phosphate (14-methyl-pentadecanoyl, iso-C16) in the cytosol. isohexadecanoyl-Diacylglycerol kinase (EC 2.7.1.107), encoded by WP_002522165.1 or WP_002515033.1.
- 1,2-Diisopentadecanoyl-sn-glycerol + ATP => ADP + proton + 1,2-diisopentadecanoyl-sn-glycerol 3-phosphate (13-methyl-tetradecanoyl, iso-C15) in the cytosol. isopentadecanoyl-Diacylglycerol kinase (EC 2.7.1.107), encoded by WP_002522165.1 or WP_002515033.1.
- 1,2-Diisotetradecanoyl-sn-glycerol + ATP => ADP + proton + 1,2-diisotetradecanoyl-sn-glycerol 3-phosphate (12-methyl-tridecanoyl, iso-C14) in the cytosol. isotetradecanoyl-Diacylglycerol kinase (EC 2.7.1.107), encoded by WP_002515033.1 or WP_002522165.1.
- 1-acyl-sn-glycerol 3-phosphate(2-) + Water => laurate + Glycerol 3-phosphate + proton in the cytosol. Lysophospholipase L1 (2-acylglycerophosphotidate, n-C12:0) (EC 3.1.1.5), encoded by (WP_002518388.1 or WP_002515422.1 or HMPREF9589_RS01075 or WP_073860679.1 or HMPREF9589_RS01355 or HMPREF9589_RS01080) or (HMPREF9589_RS08485 or HMPREF9589_RS08740 or HMPREF9589_RS08745 or HMPREF9589_RS08480).
- 1-tetradecanoyl-sn-glycerol 3-phosphate + Water => Glycerol 3-phosphate + proton + tetradecanoate (n-C14:0) in the cytosol. Lysophospholipase L1 (2-acylglycerophosphotidate, n-C14:0) (EC 3.1.1.5), encoded by (WP_002515422.1 or WP_002518388.1 or HMPREF9589_RS01080 or HMPREF9589_RS01355 or WP_073860679.1 or HMPREF9589_RS01075) or (HMPREF9589_RS08740 or HMPREF9589_RS08480 or HMPREF9589_RS08745 or HMPREF9589_RS08485).
- 1-tetradec-7-enoyl-sn-glycerol 3-phosphate + Water => Glycerol 3-phosphate + proton + tetradecenoate (n-C14:1) in the cytosol. Lysophospholipase L1 (2-acylglycerophosphotidate, n-C14:1) (EC 3.1.1.5), encoded by (WP_002515422.1 or WP_002518388.1 or HMPREF9589_RS01080 or HMPREF9589_RS01355 or WP_073860679.1 or HMPREF9589_RS01075) or (HMPREF9589_RS08480 or HMPREF9589_RS08745 or HMPREF9589_RS08740 or HMPREF9589_RS08485).
- 1-hexadecanoyl-sn-glycerol 3-phosphate + Water => Glycerol 3-phosphate + proton + Hexadecanoate (n-C16:0) in the cytosol. Lysophospholipase L1 (2-acylglycerophosphotidate, n-C16:0) (EC 3.1.1.5), encoded by (HMPREF9589_RS01080 or HMPREF9589_RS01355 or HMPREF9589_RS01075 or WP_073860679.1 or WP_002515422.1 or WP_002518388.1) or (HMPREF9589_RS08740 or HMPREF9589_RS08480 or HMPREF9589_RS08745 or HMPREF9589_RS08485).
- 1-hexadec-9-enoyl-sn-glycerol 3-phosphate + Water => Glycerol 3-phosphate + proton + Hexadecenoate (n-C16:1) in the cytosol. Lysophospholipase L1 (2-acylglycerophosphotidate, n-C16:1) (EC 3.1.1.5), encoded by (WP_002515422.1 or WP_002518388.1 or HMPREF9589_RS01355 or HMPREF9589_RS01080 or WP_073860679.1 or HMPREF9589_RS01075) or (HMPREF9589_RS08485 or HMPREF9589_RS08740 or HMPREF9589_RS08745 or HMPREF9589_RS08480).
- 1-octadec-11-enoyl-sn-glycerol 3-phosphate + Water => Glycerol 3-phosphate + proton + octadecenoate (n-C18:1) in the cytosol. Lysophospholipase L1 (2-acylglycerophosphotidate, n-C18:1) (EC 3.1.1.5), encoded by (HMPREF9589_RS01080 or HMPREF9589_RS01355 or WP_073860679.1 or HMPREF9589_RS01075 or WP_002515422.1 or WP_002518388.1) or (HMPREF9589_RS08740 or HMPREF9589_RS08480 or HMPREF9589_RS08745 or HMPREF9589_RS08485).
- 1-Acyl-sn-glycero-3-phosphoethanolamine (n-C12:0) + Water => laurate + sn-Glycero-3-phosphoethanolamine + proton in the cytosol. Lysophospholipase L1 (2-acylglycerophosphoethanolamine, n-C12:0) (EC 3.1.1.5), encoded by (WP_002518388.1 or WP_002515422.1 or HMPREF9589_RS01075 or WP_073860679.1 or HMPREF9589_RS01355 or HMPREF9589_RS01080) or (HMPREF9589_RS08485 or HMPREF9589_RS08480 or HMPREF9589_RS08745 or HMPREF9589_RS08740).
- sn-Glycero-3-phosphoethanolamine + Water => Ethanolamine + Glycerol 3-phosphate + proton in the cytosol. Glycerophosphodiester phosphodiesterase (Glycerophosphoethanolamine) (EC 3.1.4.46), encoded by HMPREF9589_RS07100 or HMPREF9589_RS08095 or WP_002517875.1 or WP_002520352.1 or WP_009640054.1.
- 1-Acyl-sn-glycero-3-phosphoethanolamine (n-C14:0) + Water => sn-Glycero-3-phosphoethanolamine + proton + tetradecanoate (n-C14:0) in the cytosol. Lysophospholipase L1 (2-acylglycerophosphoethanolamine, n-C14:0) (EC 3.1.1.5), encoded by (WP_073860679.1 or HMPREF9589_RS01075 or HMPREF9589_RS01080 or HMPREF9589_RS01355 or WP_002518388.1 or WP_002515422.1) or (HMPREF9589_RS08485 or HMPREF9589_RS08740 or HMPREF9589_RS08745 or HMPREF9589_RS08480).
- 1-Acyl-sn-glycero-3-phosphoethanolamine (n-C14:1) + Water => sn-Glycero-3-phosphoethanolamine + proton + tetradecenoate (n-C14:1) in the cytosol. Lysophospholipase L1 (2-acylglycerophosphoethanolamine, n-C14:1) (EC 3.1.1.5), encoded by (WP_002515422.1 or WP_002518388.1 or HMPREF9589_RS01355 or HMPREF9589_RS01080 or WP_073860679.1 or HMPREF9589_RS01075) or (HMPREF9589_RS08485 or HMPREF9589_RS08740 or HMPREF9589_RS08745 or HMPREF9589_RS08480).
- 1-Acyl-sn-glycero-3-phosphoethanolamine (n-C16:0) + Water => sn-Glycero-3-phosphoethanolamine + proton + Hexadecanoate (n-C16:0) in the cytosol. Lysophospholipase L1 (2-acylglycerophosphoethanolamine, n-C16:0) (EC 3.1.1.5), encoded by (WP_073860679.1 or HMPREF9589_RS01075 or HMPREF9589_RS01080 or HMPREF9589_RS01355 or WP_002518388.1 or WP_002515422.1) or (HMPREF9589_RS08485 or HMPREF9589_RS08745 or HMPREF9589_RS08480 or HMPREF9589_RS08740).
- 1-Acyl-sn-glycero-3-phosphoethanolamine (n-C16:1) + Water => sn-Glycero-3-phosphoethanolamine + proton + Hexadecenoate (n-C16:1) in the cytosol. Lysophospholipase L1 (2-acylglycerophosphoethanolamine, n-C16:1) (EC 3.1.1.5), encoded by (HMPREF9589_RS01080 or HMPREF9589_RS01355 or WP_073860679.1 or HMPREF9589_RS01075 or WP_002515422.1 or WP_002518388.1) or (HMPREF9589_RS08485 or HMPREF9589_RS08745 or HMPREF9589_RS08480 or HMPREF9589_RS08740).
- 1-Acyl-sn-glycero-3-phosphoethanolamine (n-C18:0) + Water => sn-Glycero-3-phosphoethanolamine + proton + octadecanoate (n-C18:0) in the cytosol. Lysophospholipase L1 (2-acylglycerophosphoethanolamine, n-C18:0) (EC 3.1.1.5), encoded by (WP_073860679.1 or HMPREF9589_RS01075 or HMPREF9589_RS01080 or HMPREF9589_RS01355 or WP_002518388.1 or WP_002515422.1) or (HMPREF9589_RS08485 or HMPREF9589_RS08740 or HMPREF9589_RS08745 or HMPREF9589_RS08480).
- 1-Acyl-sn-glycero-3-phosphoethanolamine (n-C18:1) + Water => sn-Glycero-3-phosphoethanolamine + proton + octadecenoate (n-C18:1) in the cytosol. Lysophospholipase L1 (2-acylglycerophosphoethanolamine, n-C18:1) (EC 3.1.1.5), encoded by (HMPREF9589_RS01355 or HMPREF9589_RS01080 or HMPREF9589_RS01075 or WP_073860679.1 or WP_002515422.1 or WP_002518388.1) or (HMPREF9589_RS08745 or HMPREF9589_RS08480 or HMPREF9589_RS08740 or HMPREF9589_RS08485).
- 1-Acyl-sn-glycero-3-phosphoglycerol (n-C12:0) + Water => laurate + Glycerophosphoglycerol + proton in the cytosol. Lysophospholipase L1 (2-acylglycerophosphoglycerol, n-C12:0) (EC 3.1.1.5), encoded by (WP_002518388.1 or WP_002515422.1 or HMPREF9589_RS01075 or WP_073860679.1 or HMPREF9589_RS01355 or HMPREF9589_RS01080) or (HMPREF9589_RS08485 or HMPREF9589_RS08480 or HMPREF9589_RS08745 or HMPREF9589_RS08740).
- Glycerophosphoglycerol + Water => Glycerol 3-phosphate + Glycerol + proton in the cytosol. Glycerophosphodiester phosphodiesterase (Glycerophosphoglycerol) (EC 3.1.4.46), encoded by HMPREF9589_RS07100 or HMPREF9589_RS08095 or WP_002517875.1 or WP_002520352.1 or WP_009640054.1.
- 1-Acyl-sn-glycero-3-phosphoglycerol (n-C14:0) + Water => Glycerophosphoglycerol + proton + tetradecanoate (n-C14:0) in the cytosol. Lysophospholipase L1 (2-acylglycerophosphoglycerol, n-C14:0) (EC 3.1.1.5), encoded by (HMPREF9589_RS01075 or WP_073860679.1 or HMPREF9589_RS01080 or HMPREF9589_RS01355 or WP_002518388.1 or WP_002515422.1) or (HMPREF9589_RS08485 or HMPREF9589_RS08740 or HMPREF9589_RS08480 or HMPREF9589_RS08745).
- 1-Acyl-sn-glycero-3-phosphoglycerol (n-C14:1) + Water => Glycerophosphoglycerol + proton + tetradecenoate (n-C14:1) in the cytosol. Lysophospholipase L1 (2-acylglycerophosphoglycerol, n-C14:1) (EC 3.1.1.5), encoded by (WP_002515422.1 or WP_002518388.1 or HMPREF9589_RS01080 or HMPREF9589_RS01355 or WP_073860679.1 or HMPREF9589_RS01075) or (HMPREF9589_RS08740 or HMPREF9589_RS08745 or HMPREF9589_RS08480 or HMPREF9589_RS08485).
- 1-Acyl-sn-glycero-3-phosphoglycerol (n-C16:0) + Water => Glycerophosphoglycerol + proton + Hexadecanoate (n-C16:0) in the cytosol. Lysophospholipase L1 (2-acylglycerophosphoglycerol, n-C16:0) (EC 3.1.1.5), encoded by (HMPREF9589_RS01355 or HMPREF9589_RS01080 or WP_073860679.1 or HMPREF9589_RS01075 or WP_002515422.1 or WP_002518388.1) or (HMPREF9589_RS08745 or HMPREF9589_RS08480 or HMPREF9589_RS08740 or HMPREF9589_RS08485).
- 1-Acyl-sn-glycero-3-phosphoglycerol (n-C16:1) + Water => Glycerophosphoglycerol + proton + Hexadecenoate (n-C16:1) in the cytosol. Lysophospholipase L1 (2-acylglycerophosphoglycerol, n-C16:1) (EC 3.1.1.5), encoded by (WP_073860679.1 or HMPREF9589_RS01075 or HMPREF9589_RS01080 or HMPREF9589_RS01355 or WP_002518388.1 or WP_002515422.1) or (HMPREF9589_RS08485 or HMPREF9589_RS08740 or HMPREF9589_RS08745 or HMPREF9589_RS08480).
- 1-Acyl-sn-glycero-3-phosphoglycerol (n-C18:0) + Water => Glycerophosphoglycerol + proton + octadecanoate (n-C18:0) in the cytosol. Lysophospholipase L1 (2-acylglycerophosphoglycerol, n-C18:0) (EC 3.1.1.5), encoded by (WP_073860679.1 or HMPREF9589_RS01075 or HMPREF9589_RS01080 or HMPREF9589_RS01355 or WP_002518388.1 or WP_002515422.1) or (HMPREF9589_RS08485 or HMPREF9589_RS08740 or HMPREF9589_RS08745 or HMPREF9589_RS08480).
- 1-Acyl-sn-glycero-3-phosphoglycerol (n-C18:1) + Water => Glycerophosphoglycerol + proton + octadecenoate (n-C18:1) in the cytosol. Lysophospholipase L1 (2-acylglycerophosphoglycerol, n-C18:1) (EC 3.1.1.5), encoded by (WP_002515422.1 or WP_002518388.1 or HMPREF9589_RS01080 or HMPREF9589_RS01355 or HMPREF9589_RS01075 or WP_073860679.1) or (HMPREF9589_RS08740 or HMPREF9589_RS08745 or HMPREF9589_RS08480 or HMPREF9589_RS08485).
- 2-dodecanoyl-sn-glycerol 3-phosphate + Water => laurate + Glycerol 3-phosphate + 2 proton in the cytosol. Lysophospholipase L2 (2-acylglycerophosphotidate, n-C12:0) (EC 3.1.1.5), encoded by (WP_002518388.1 or WP_002515422.1 or WP_073860679.1 or HMPREF9589_RS01075 or HMPREF9589_RS01355 or HMPREF9589_RS01080) or (HMPREF9589_RS08485 or HMPREF9589_RS08745 or HMPREF9589_RS08480 or HMPREF9589_RS08740).
- 2-tetradecanoyl-sn-glycerol 3-phosphate + Water => Glycerol 3-phosphate + 2 proton + tetradecanoate (n-C14:0) in the cytosol. Lysophospholipase L2 (2-acylglycerophosphotidate, n-C14:0) (EC 3.1.1.5), encoded by (HMPREF9589_RS01080 or HMPREF9589_RS01355 or WP_073860679.1 or HMPREF9589_RS01075 or WP_002515422.1 or WP_002518388.1) or (HMPREF9589_RS08740 or HMPREF9589_RS08745 or HMPREF9589_RS08480 or HMPREF9589_RS08485).
- 2-tetradec-7-enoyl-sn-glycerol 3-phosphate + Water => Glycerol 3-phosphate + 2 proton + tetradecenoate (n-C14:1) in the cytosol. Lysophospholipase L2 (2-acylglycerophosphotidate, n-C14:1) (EC 3.1.1.5), encoded by (WP_073860679.1 or HMPREF9589_RS01075 or HMPREF9589_RS01080 or HMPREF9589_RS01355 or WP_002518388.1 or WP_002515422.1) or (HMPREF9589_RS08485 or HMPREF9589_RS08745 or HMPREF9589_RS08480 or HMPREF9589_RS08740).
- 2-hexadecanoyl-sn-glycerol 3-phosphate + Water => Glycerol 3-phosphate + 2 proton + Hexadecanoate (n-C16:0) in the cytosol. Lysophospholipase L2 (2-acylglycerophosphotidate, n-C16:0) (EC 3.1.1.5), encoded by (WP_002515422.1 or WP_002518388.1 or HMPREF9589_RS01080 or HMPREF9589_RS01355 or HMPREF9589_RS01075 or WP_073860679.1) or (HMPREF9589_RS08480 or HMPREF9589_RS08745 or HMPREF9589_RS08740 or HMPREF9589_RS08485).
- 2-hexadec-9-enoyl-sn-glycerol 3-phosphate + Water => Glycerol 3-phosphate + 2 proton + Hexadecenoate (n-C16:1) in the cytosol. Lysophospholipase L2 (2-acylglycerophosphotidate, n-C16:1) (EC 3.1.1.5), encoded by (WP_002518388.1 or WP_002515422.1 or WP_073860679.1 or HMPREF9589_RS01075 or HMPREF9589_RS01080 or HMPREF9589_RS01355) or (HMPREF9589_RS08740 or HMPREF9589_RS08745 or HMPREF9589_RS08480 or HMPREF9589_RS08485).
- 2-octadecanoyl-sn-glycerol 3-phosphate + Water => Glycerol 3-phosphate + 2 proton + octadecanoate (n-C18:0) in the cytosol. Lysophospholipase L2 (2-acylglycerophosphotidate, n-C18:0) (EC 3.1.1.5), encoded by (WP_002518388.1 or WP_002515422.1 or HMPREF9589_RS01075 or WP_073860679.1 or HMPREF9589_RS01080 or HMPREF9589_RS01355) or (HMPREF9589_RS08485 or HMPREF9589_RS08480 or HMPREF9589_RS08745 or HMPREF9589_RS08740).
- 2-octadec-11-enoyl-sn-glycerol 3-phosphate + Water => Glycerol 3-phosphate + 2 proton + octadecenoate (n-C18:1) in the cytosol. Lysophospholipase L2 (2-acylglycerophosphotidate, n-C18:1) (EC 3.1.1.5), encoded by (WP_002515422.1 or WP_002518388.1 or HMPREF9589_RS01080 or HMPREF9589_RS01355 or WP_073860679.1 or HMPREF9589_RS01075) or (HMPREF9589_RS08485 or HMPREF9589_RS08480 or HMPREF9589_RS08745 or HMPREF9589_RS08740).
- 2-Acyl-sn-glycero-3-phosphoethanolamine (n-C12:0) + Water => laurate + sn-Glycero-3-phosphoethanolamine + proton in the cytosol. Lysophospholipase L2 (2-acylglycerophosphoethanolamine, n-C12:0) (EC 3.1.1.5), encoded by (WP_002515422.1 or WP_002518388.1 or HMPREF9589_RS01080 or HMPREF9589_RS01355 or WP_073860679.1 or HMPREF9589_RS01075) or (HMPREF9589_RS08485 or HMPREF9589_RS08740 or HMPREF9589_RS08480 or HMPREF9589_RS08745).
- 2-Acyl-sn-glycero-3-phosphoethanolamine (n-C14:0) + Water => sn-Glycero-3-phosphoethanolamine + proton + tetradecanoate (n-C14:0) in the cytosol. Lysophospholipase L2 (2-acylglycerophosphoethanolamine, n-C14:0) (EC 3.1.1.5), encoded by (HMPREF9589_RS01080 or HMPREF9589_RS01355 or WP_073860679.1 or HMPREF9589_RS01075 or WP_002515422.1 or WP_002518388.1) or (HMPREF9589_RS08485 or HMPREF9589_RS08740 or HMPREF9589_RS08480 or HMPREF9589_RS08745).
- 2-Acyl-sn-glycero-3-phosphoethanolamine (n-C14:1) + Water => sn-Glycero-3-phosphoethanolamine + proton + tetradecenoate (n-C14:1) in the cytosol. Lysophospholipase L2 (2-acylglycerophosphoethanolamine, n-C14:1) (EC 3.1.1.5), encoded by (WP_073860679.1 or HMPREF9589_RS01075 or HMPREF9589_RS01355 or HMPREF9589_RS01080 or WP_002518388.1 or WP_002515422.1) or (HMPREF9589_RS08745 or HMPREF9589_RS08480 or HMPREF9589_RS08740 or HMPREF9589_RS08485).
- 2-Acyl-sn-glycero-3-phosphoethanolamine (n-C16:0) + Water => sn-Glycero-3-phosphoethanolamine + proton + Hexadecanoate (n-C16:0) in the cytosol. Lysophospholipase L2 (2-acylglycerophosphoethanolamine, n-C16:0) (EC 3.1.1.5), encoded by (WP_002515422.1 or WP_002518388.1 or HMPREF9589_RS01080 or HMPREF9589_RS01355 or WP_073860679.1 or HMPREF9589_RS01075) or (HMPREF9589_RS08485 or HMPREF9589_RS08480 or HMPREF9589_RS08745 or HMPREF9589_RS08740).
- 2-Acyl-sn-glycero-3-phosphoethanolamine (n-C16:1) + Water => sn-Glycero-3-phosphoethanolamine + proton + Hexadecenoate (n-C16:1) in the cytosol. Lysophospholipase L2 (2-acylglycerophosphoethanolamine, n-C16:1) (EC 3.1.1.5), encoded by (HMPREF9589_RS01075 or WP_073860679.1 or HMPREF9589_RS01080 or HMPREF9589_RS01355 or WP_002518388.1 or WP_002515422.1) or (HMPREF9589_RS08485 or HMPREF9589_RS08740 or HMPREF9589_RS08745 or HMPREF9589_RS08480).
- 2-Acyl-sn-glycero-3-phosphoethanolamine (n-C18:0) + Water => sn-Glycero-3-phosphoethanolamine + proton + octadecanoate (n-C18:0) in the cytosol. Lysophospholipase L2 (2-acylglycerophosphoethanolamine, n-C18:0) (EC 3.1.1.5), encoded by (WP_002518388.1 or WP_002515422.1 or HMPREF9589_RS01075 or WP_073860679.1 or HMPREF9589_RS01080 or HMPREF9589_RS01355) or (HMPREF9589_RS08485 or HMPREF9589_RS08480 or HMPREF9589_RS08745 or HMPREF9589_RS08740).
- 2-Acyl-sn-glycero-3-phosphoethanolamine (n-C18:1) + Water => sn-Glycero-3-phosphoethanolamine + proton + octadecenoate (n-C18:1) in the cytosol. Lysophospholipase L2 (2-acylglycerophosphoethanolamine, n-C18:1) (EC 3.1.1.5), encoded by (HMPREF9589_RS01080 or HMPREF9589_RS01355 or WP_073860679.1 or HMPREF9589_RS01075 or WP_002515422.1 or WP_002518388.1) or (HMPREF9589_RS08485 or HMPREF9589_RS08740 or HMPREF9589_RS08480 or HMPREF9589_RS08745).
- 2-Acyl-sn-glycero-3-phosphoglycerol (n-C12:0) + Water => laurate + Glycerophosphoglycerol + proton in the cytosol. Lysophospholipase L2 (2-acylglycerophosphoglycerol, n-C12:0) (EC 3.1.1.5), encoded by (HMPREF9589_RS01075 or WP_073860679.1 or HMPREF9589_RS01080 or HMPREF9589_RS01355 or WP_002518388.1 or WP_002515422.1) or (HMPREF9589_RS08485 or HMPREF9589_RS08740 or HMPREF9589_RS08480 or HMPREF9589_RS08745).
- 2-Acyl-sn-glycero-3-phosphoglycerol (n-C14:0) + Water => Glycerophosphoglycerol + proton + tetradecanoate (n-C14:0) in the cytosol. Lysophospholipase L2 (2-acylglycerophosphoglycerol, n-C14:0) (EC 3.1.1.5), encoded by (WP_002518388.1 or WP_002515422.1 or WP_073860679.1 or HMPREF9589_RS01075 or HMPREF9589_RS01080 or HMPREF9589_RS01355) or (HMPREF9589_RS08485 or HMPREF9589_RS08480 or HMPREF9589_RS08745 or HMPREF9589_RS08740).
- 2-Acyl-sn-glycero-3-phosphoglycerol (n-C14:1) + Water => Glycerophosphoglycerol + proton + tetradecenoate (n-C14:1) in the cytosol. Lysophospholipase L2 (2-acylglycerophosphoglycerol, n-C14:1) (EC 3.1.1.5), encoded by (WP_002518388.1 or WP_002515422.1 or WP_073860679.1 or HMPREF9589_RS01075 or HMPREF9589_RS01080 or HMPREF9589_RS01355) or (HMPREF9589_RS08740 or HMPREF9589_RS08745 or HMPREF9589_RS08480 or HMPREF9589_RS08485).
- 2-Acyl-sn-glycero-3-phosphoglycerol (n-C16:0) + Water => Glycerophosphoglycerol + proton + Hexadecanoate (n-C16:0) in the cytosol. Lysophospholipase L2 (2-acylglycerophosphoglycerol, n-C16:0) (EC 3.1.1.5), encoded by (WP_002515422.1 or WP_002518388.1 or HMPREF9589_RS01080 or HMPREF9589_RS01355 or HMPREF9589_RS01075 or WP_073860679.1) or (HMPREF9589_RS08480 or HMPREF9589_RS08745 or HMPREF9589_RS08740 or HMPREF9589_RS08485).
- 2-Acyl-sn-glycero-3-phosphoglycerol (n-C16:1) + Water => Glycerophosphoglycerol + proton + Hexadecenoate (n-C16:1) in the cytosol. Lysophospholipase L2 (2-acylglycerophosphoglycerol, n-C16:1) (EC 3.1.1.5), encoded by (WP_002518388.1 or WP_002515422.1 or HMPREF9589_RS01075 or WP_073860679.1 or HMPREF9589_RS01080 or HMPREF9589_RS01355) or (HMPREF9589_RS08485 or HMPREF9589_RS08745 or HMPREF9589_RS08480 or HMPREF9589_RS08740).
- 2-Acyl-sn-glycero-3-phosphoglycerol (n-C18:0) + Water => Glycerophosphoglycerol + proton + octadecanoate (n-C18:0) in the cytosol. Lysophospholipase L2 (2-acylglycerophosphoglycerol, n-C18:0) (EC 3.1.1.5), encoded by (WP_002518388.1 or WP_002515422.1 or HMPREF9589_RS01075 or WP_073860679.1 or HMPREF9589_RS01080 or HMPREF9589_RS01355) or (HMPREF9589_RS08485 or HMPREF9589_RS08740 or HMPREF9589_RS08745 or HMPREF9589_RS08480).
- 2-Acyl-sn-glycero-3-phosphoglycerol (n-C18:1) + Water => Glycerophosphoglycerol + proton + octadecenoate (n-C18:1) in the cytosol. Lysophospholipase L2 (2-acylglycerophosphoglycerol, n-C18:1) (EC 3.1.1.5), encoded by (WP_073860679.1 or HMPREF9589_RS01075 or HMPREF9589_RS01080 or HMPREF9589_RS01355 or WP_002518388.1 or WP_002515422.1) or (HMPREF9589_RS08740 or HMPREF9589_RS08480 or HMPREF9589_RS08745 or HMPREF9589_RS08485).
- CTP + O-phosphonatoethanaminium(1-) + proton => CDP-ethanolamine(1-) + Diphosphate in the cytosol. Phosphoethanolamine Cytidyltransferase (EC 2.7.7.14), encoded by HMPREF9589_RS05240.
- 1-alkyl 2-acylglycerol + CDP-ethanolamine(1-) + proton => 1-alkyl 2-acylglycerol 3-phosphoethanolamine + CMP + Water in the cytosol. Alkyl Acylglycerol Phosphoethanolamine Transferase, encoded by HMPREF9589_RS04860 or WP_002520392.1.
- S-Adenosyl-L-methionine + O-phosphonatoethanaminium(1-) <=> N-methylethanolaminium phosphate(1-) + S-Adenosyl-L-homocysteine + proton in the cytosol. S-Adenosyl-L-Methionine:Ethanolamine-Phosphate N-Methyltransferase (EC 2.1.1.103), encoded by WP_002515085.1.
- N-methylethanolaminium phosphate(1-) + CTP + proton <=> CDP-N-methylethanolamine + Diphosphate in the cytosol. CTP:N-methylethanolamine-phosphate cytidylyltransferase, encoded by HMPREF9589_RS02630 or WP_002517178.1.

Subsystem: Glycerophospholipid metabolism